# Viral life cycle - HIV-1 - Streptococcus suis TL13 (serotype 16)
KEGG pathway ssut03250
Organism: Streptococcus suis TL13 (serotype 16) (Prokaryotes > Bacteria > Bacilli > Streptococcus)
The steps and any description are KEGG's general ones. This genome's genes are matched to them by orthology.
Class: Genetic Information Processing > Information processing in viruses

Genes:
TL13_0653: Peptidyl-prolyl cis-trans isomerase [K03767; EC 5.2.1.8]
